Nucleotides and nucleic acids in an organism or community that the file does not name
Subsystem of SRR9220016.asm1 (Gibbons-Lab/2021_microbiome_course_data), a genome-scale metabolic model of an organism or community that the file does not name. It holds 5 reactions and 5 genes.
The model file names no subsystems; reactions are grouped by the subsystem or pathway that their identifiers have in BiGG, VMH, KEGG or MetaCyc, so a group may be only a fragment of its pathway.

1. 3  nucleotidase  guanosine 3  phosphate, EC 3.1.3.6
   Guanosine 3 phosphate + H2O <=> Guanosine + Phosphate  (cytosol)
   Genes: k141_91_11

2. Deoxycytidine kinase, EC 2.7.1.145, 2.7.1.213, 2.7.1.74
   ATP + Deoxycytidine => ADP + DCMP + H+  (cytosol)
   Genes: k141_58_182

3. Phosphoribosylformylglycinamidine synthase, EC 6.3.5.3
   ATP + N2-Formyl-N1-(5-phospho-D-ribosyl)glycinamide + L-Glutamine + H2O => ADP + 2-(Formamido)-N1-(5-phospho-D-ribosyl)acetamidine + L-Glutamate + 2 H+ + Phosphate  (cytosol)
   Genes: k141_104_295

4. Phosphoribosylaminoimidazole synthetase, EC 6.3.3.1
   ATP + 2-(Formamido)-N1-(5-phospho-D-ribosyl)acetamidine => ADP + 5-amino-1-(5-phospho-D-ribosyl)imidazole + H+ + Phosphate  (cytosol)
   Genes: k141_104_233

5. Uricase, EC 1.7.3.3
   2 H2O + O2 + Urate => Allantoin + CO2 + Hydrogen peroxide  (cytosol)
   Genes: k141_40_9

Genes: k141_91_11, k141_58_182, k141_104_233, k141_104_295, k141_40_9